One subsystem of mbry_add_from_modelseed_4.xml_model (xinlia/BuildGEM), a genome-scale metabolic model of Methylocystis bryophila: 20 reactions.
The model file names no subsystems; reactions are grouped by the subsystem or pathway that their identifiers have in BiGG, VMH, KEGG or MetaCyc, so a group may be only a fragment of its pathway.

1. L-Threonine:tRNA(Thr) ligase (AMP-forming), EC 6.1.1.3
   tRNA(Thr) + ATP + L-Threonine -> L-Threonyl-tRNA(Thr) + PPi + AMP + 2 H+  (cytosol)

2. L-Valine:tRNAVal ligase (AMP-forming), EC 6.1.1.9
   tRNA(Val) + ATP + L-Valine -> L-Valyl-tRNA(Val) + PPi + AMP + H+  (cytosol)

3. L-Histidine:tRNA(His) ligase (AMP-forming), EC 6.1.1.21
   tRNA(His) + ATP + L-Histidine -> L-Histidyl-tRNA(His) + PPi + AMP + H+  (cytosol)

4. L-Isoleucine:tRNA(Ile) ligase (AMP-forming), EC 6.1.1.5
   tRNA(Ile) + ATP + L-Isoleucine -> L-Isoleucyl-tRNA(Ile) + PPi + AMP + H+  (cytosol)

5. L-serine:tRNASec ligase (AMP-forming), EC 6.1.1.11
   tRNA(Sec) + ATP + L-Serine -> L-Seryl-tRNA(Sec) + PPi + AMP  (cytosol)

6. L-Lysine:tRNALys ligase (AMP-forming), EC 6.1.1.6
   tRNA(Lys) + ATP + L-Lysine -> L-Lysyl-tRNA + PPi + AMP  (cytosol)

7. L-Tyrosine:tRNA(Tyr) ligase (AMP-forming), EC 6.1.1.1
   tRNA(Tyr) + ATP + L-Tyrosine -> L-Tyrosyl-tRNA(Tyr) + PPi + AMP + H+  (cytosol)

8. L-Arginine:tRNA(Arg) ligase (AMP-forming), EC 6.1.1.19
   tRNA(Arg) + ATP + L-Arginine -> L-Arginyl-tRNA + PPi + AMP + H+  (cytosol)

9. L-Phenylalanine:tRNA(Ala) ligase (AMP-forming), EC 6.1.1.20
   tRNA(Phe) + ATP + L-Phenylalanine -> L-Phenylalanyl-tRNA(Phe) + PPi + AMP + H+  (cytosol)

10. L-Serine:tRNA(Ser) ligase (AMP-forming), EC 6.1.1.11
   tRNA(Ser) + ATP + L-Serine -> L-Seryl-tRNA(Ser) + PPi + AMP + 2 H+  (cytosol)

11. L-Tryptophan -tRNA(Trp) ligase (AMP-forming), EC 6.1.1.2
   tRNA(Trp) + ATP + L-Tryptophan -> L-Tryptophanyl-tRNA(Trp) + PPi + AMP + H+  (cytosol)

12. L-Alanine:tRNA(Ala) ligase (AMP-forming), EC 6.1.1.7
   ATP + L-Alanine + tRNA(Ala) -> PPi + AMP + H+ + L-Alanyl-tRNA  (cytosol)

13. Glycine:tRNA(Gly) ligase (AMP-forming), EC 6.1.1.14
   tRNA(Gly) + ATP + Glycine -> Glycyl-tRNA(Gly) + PPi + AMP + H+  (cytosol)

14. L-Leucine:tRNA(Leu) ligase (AMP-forming), EC 6.1.1.4
   tRNA(Leu) + ATP + L-Leucine -> L-Leucyl-tRNA + PPi + AMP + H+  (cytosol)

15. L-Methionine:tRNAMet ligase (AMP-forming), EC 6.1.1.10
   ATP + L-Methionine + tRNA(Met) -> PPi + AMP + H+ + L-Methionyl-tRNA  (cytosol)

16. L-Proline:tRNA(Pro) ligase (AMP-forming), EC 6.1.1.15
   tRNA(Pro) + ATP + L-Proline -> L-Prolyl-tRNA(Pro) + PPi + AMP + 2 H+  (cytosol)

17. L-Aspartate:tRNA(Asp) ligase (AMP-forming), EC 6.1.1.23, 6.1.1.12
   tRNA(Asp) + ATP + L-Aspartate -> L-Aspartyl-tRNA(Asp) + PPi + AMP + H+  (cytosol)

18. L-Cysteine:tRNA(Cys) ligase (AMP-forming), EC 6.1.1.16
   tRNA(Cys) + ATP + L-Cysteine -> L-Cysteinyl-tRNA(Cys) + PPi + AMP + H+  (cytosol)

19. Glu-tRNA(Gln):L-glutamine amido-ligase(ADP-forming), EC 6.3.5.7
   Glu-tRNA(Gln) + H2O + ATP + L-Glutamine -> Gln-tRNA(Gln) + ADP + Phosphate + L-Glutamate + H+  (cytosol)

20. Asp-tRNA(Asn):L-glutamine amido-ligase (ADP-forming), EC 6.3.5.6
   Asn-tRNA(Asn) + ADP + Phosphate + L-Glutamate + 2 H+ -> Asp-tRNA(Asn) + H2O + ATP + L-Glutamine  (cytosol)

Subsystem: Aminoacyl-tRNA biosynthesis